Skeletal Muscle ['T1(81365)'] (ACabbia/tissueModels-distance): Reactions with no subsystem (part 2 of 2)
Organism: an organism or community that the file does not name
247 reactions and 178 genes.

122. trans-4-Hydroxy-L-proline:NADP+ 5-oxidoreductase Arginine and proline metabolism EC:1.5.1.2
   trans-4-hydroxy-L-proline + NADP(3-) → (3R,5S)-1-pyrroline-3-hydroxy-5-carboxylic acid + 2 H+ + NADPH(4-)  (mitochondrion)
   Genes: HGNC:30262 or HGNC:9721

123. trans-Hex-2-enoyl-CoA reductase Fatty acid elongation in mitochondria EC:1.3.1.38
   trans-hex-2-enoyl-CoA + NADPH(4-) → 3 H+ + hexanoyl-CoA(4-) + NADP(3-)  (mitochondrion)
   Genes: HGNC:18281 or HGNC:19691

124. RE1711
   5-hydroxytryptophol + NADP(3-) ⇌ (5-hydroxyindol-3-yl)acetaldehyde + H+ + NADPH(4-)  (mitochondrion)
   Genes: HGNC:16354

125. RE3391
   8(R)-hydroxy-hexadeca-2E,4E,6E,10Z-tetraenoate + H+ + NADPH(4-) ⇌ 8(R)-hydroxy-hexadeca-2E,6E,10Z-trienoate + NADP(3-)  (mitochondrion)
   Genes: HGNC:2753

126. RE3386
   8(R)-hydroxy-hexadeca-2E,6E,10Z-trienoate + H2O ⇌ 3(S),8(R)-dihydroxy-6E,10Z-hexadecadienoate  (mitochondrion)
   Genes: HGNC:3151 or HGNC:3247 or HGNC:4801 or HGNC:4803

127. RE3392
   6(R)-hydroxy-tetradeca-2E,4E,8Z-trienoate + H+ + NADPH(4-) ⇌ 6(R)-hydroxy-tetradeca-2E,8Z-dienoate + NADP(3-)  (mitochondrion)
   Genes: HGNC:2753

128. RE3390
   6(R)-hydroxy-tetradeca-2E,8Z-dienoate + H2O ⇌ 3(S),6(R)-dihydroxy-tetradec-8Z-enoate  (mitochondrion)
   Genes: HGNC:3151 or HGNC:3247 or HGNC:4801 or HGNC:4803

129. RE3403
   8(S)-hydroxy-hexadeca-2E,4E,6E,10Z-tetraenoate + H+ + NADPH(4-) ⇌ 8(S)-hydroxy-hexadeca-2E,6E,10Z-trienoate + NADP(3-)  (mitochondrion)
   Genes: HGNC:2753

130. RE3398
   8(S)-hydroxy-hexadeca-2E,6E,10Z-trienoate + H2O ⇌ 3(S),8(S)-dihydroxy-6E,10Z-hexadecadienoate  (mitochondrion)
   Genes: HGNC:3151 or HGNC:3247 or HGNC:4801 or HGNC:4803

131. RE3404
   6(S)-hydroxy-tetradeca-2E,4E,8Z-trienoate + H+ + NADPH(4-) ⇌ 6(S)-hydroxy-tetradeca-2E,8Z-dienoate + NADP(3-)  (mitochondrion)
   Genes: HGNC:2753

132. RE3401
   6(S)-hydroxy-tetradeca-2E,8Z-dienoate + H2O ⇌ 3(S),6(S)-dihydroxy-tetradec-8Z-enoate  (mitochondrion)
   Genes: HGNC:3151 or HGNC:3247 or HGNC:4801 or HGNC:4803

133. formate-tetrahydrofolate ligase, mitochondrial
   ATP(4-) + formate + (6S)-5,6,7,8-tetrahydrofolate(2-) → 10-formyltetrahydrofolate(2-) + ADP(3-) + phosphate  (mitochondrion)
   Genes: HGNC:21055 or HGNC:7432

134. gamma-glutamyltranspeptidase Glutathione metabolism EC:3.4.11.4
   glutathionate(1-) + H2O ⇌ L-cysteinylglycine + L-glutamate(1-)  (extracellular space)
   Genes: HGNC:4250 or HGNC:4251 or HGNC:4260 or HGNC:26891 or HGNC:4259 or HGNC:16437 or HGNC:18596 or HGNC:33426

135. (5-Glutamyl)-peptide:amino-acid 5-glutamyltransferase Cyanoamino acid metabolism EC:2.3.2.2
   3-cyano-L-alanine + L-glutamate(1-) + H+ ⇌ gamma-Glutamyl-beta-cyanoalanine + H2O  (extracellular space)
   Genes: HGNC:4250 or HGNC:4251 or HGNC:4260 or HGNC:26891 or HGNC:4259 or HGNC:16437 or HGNC:18596 or HGNC:33426

136. (5-Glutamyl)-peptide:amino-acid 5-glutamyltransferase Cyanoamino acid metabolism EC:2.3.2.2
   3-cyano-L-alanine + L-glutamate(1-) + H+ ⇌ gamma-Glutamyl-3-aminopropiononitrile + CO2 + H2O  (extracellular space)
   Genes: HGNC:4250 or HGNC:4251 or HGNC:4260 or HGNC:26891 or HGNC:4259 or HGNC:16437 or HGNC:18596 or HGNC:33426

137. citrate hydro-lyase Citrate cycle (TCA cycle) / Glyoxylate and dicarboxylate metabolism EC:4.2.1.4
   citrate(3-) ⇌ cis-aconitate(3-) + H2O  (mitochondrion)
   Genes: HGNC:117 or HGNC:118

138. isocitrate hydro-lyase Citrate cycle (TCA cycle) / Glyoxylate and dicarboxylate metabolism EC:4.2.1.3
   isocitrate(3-) ⇌ cis-aconitate(3-) + H2O  (mitochondrion)
   Genes: HGNC:117 or HGNC:118

139. Propanoate:CoA ligase (AMP-forming) Propanoate metabolism EC:6.2.1.1 EC:6.2.1.17
   ATP(4-) + 2 H+ + propionate → Propinol adenylate + diphosphate(3-)  (cytoplasm)
   Genes: HGNC:15814 or HGNC:16091 or HGNC:24723

140. Propanoate:CoA ligase (AMP-forming) Propanoate metabolism EC:6.2.1.1 EC:6.2.1.17
   ATP(4-) + 2 H+ + propionate → Propinol adenylate + diphosphate(3-)  (mitochondrion)
   Genes: HGNC:15814 or HGNC:16091 or HGNC:24723

141. Lactose 6-phosphate galactohydrolase Galactose metabolism EC:3.2.1.23
   Lactose-6P + H2O ⇌ lactose + phosphate  (extracellular space)
   Genes: HGNC:4298

142. L-Phenylalanine,tetrahydrobiopterin:oxygen oxidoreductase (4-hydroxylating) Phenylalanine, tyrosine and tryptophan biosynthesis EC:1.14.16.1
   dioxygen + L-phenylalanine + 5,6,7,8-tetrahydrobiopterin ⇌ 6,7-dihydrobiopterin + H2O + L-tyrosine  (cytoplasm)
   Genes: HGNC:8582

143. ATP:Sedoheptulose 7-phosphate 1-phosphotransferase EC:2.7.1.11
   ATP(4-) + sedoheptulose 7-phosphate(2-) ⇌ sedoheptulose 1,7-bisphosphate(4-) + ADP(3-) + H+  (cytoplasm)
   Genes: HGNC:8876 or HGNC:8877 or HGNC:8878

144. Sedoheptulose 1,7-bisphosphate D-glyceraldehyde-3-phosphate-lyase Carbon fixation EC:4.1.2.13
   sedoheptulose 1,7-bisphosphate(4-) ⇌ glycerone phosphate(2-) + D-erythrose 4-phosphate(2-)  (cytoplasm)
   Genes: HGNC:414 or HGNC:417 or HGNC:418

145. 2-(Formamido)-N1-(5-phosphoribosyl)acetamidine cyclo-ligase (ADP-forming) Purine metabolism EC:6.3.3.1
   ATP(4-) + 2-formamido-N(1)-(5-O-phosphonato-D-ribosyl)acetamidine ⇌ ADP(3-) + 5-amino-1-(5-phosphonato-D-ribosyl)imidazol-3-ium + 2 H+ + phosphate  (cytoplasm)
   Genes: HGNC:4163

146. phosphoribosylaminoimidazole carboxylase / phosphoribosylaminoimidazolesuccinocarboxamide synthase
   5-amino-1-(5-phosphonato-D-ribosyl)imidazol-3-ium + L-aspartate(1-) + ATP(4-) + CO2 ⇌ SAICAR(4-) + ADP(3-) + 2 H+ + phosphate  (cytoplasm)
   Genes: HGNC:8587

147. adenylosuccinate lyase
   SAICAR(4-) → 5-amino-1-(5-phospho-D-ribosyl)imidazole-4-carboxamide(2-) + fumarate(2-)  (cytoplasm)
   Genes: HGNC:291

148. Isocitrate:NADP+ oxidoreductase (decarboxylating) Citrate cycle (TCA cycle) EC:1.1.1.42
   isocitrate(3-) + NADP(3-) → oxalatosuccinate(3-) + H+ + NADPH(4-)  (peroxisome)
   Genes: HGNC:5382

149. Oxalosuccinate:NADP+ oxidoreductase (decarboxylating) Citrate cycle (TCA cycle) EC:1.1.1.42
   oxalatosuccinate(3-) + H+ → 2-oxoglutarate(2-) + CO2  (peroxisome)
   Genes: HGNC:5382

150. 2-Oxoadipate:lipoamde 2-oxidoreductase(decarboxylating and acceptor-succinylating) Lysine degradation EC:1.2.4.2
   2-oxoadipate(2-) + H+ + lipoamide → S(8)-glutaryldihydrolipoamide + CO2  (mitochondrion)
   Genes: HGNC:8124

151. L-Histidine:4-aminobutanoate ligase (AMP-forming) Urea cycle and metabolism of amino groups EC:6.3.2.11
   gamma-aminobutyric acid + ATP(4-) + L-histidine → Homocarnosine + AMP(2-) + H+ + diphosphate(3-)  (cytoplasm)
   Genes: HGNC:29268

152. 2-Deoxyadenosine 5-diphosphate:oxidized-thioredoxin 2-oxidoreductase Purine metabolism EC:1.17.4.1
   dGTP + H2O + thioredoxin disulfide ⇌ GTP(4-) + thioredoxin  (cytoplasm)
   Genes: HGNC:10451 and HGNC:10452 and HGNC:17296

153. 2-Deoxyadenosine 5-diphosphate:oxidized-thioredoxin 2-oxidoreductase Purine metabolism EC:1.17.4.1
   dUTP + H2O + thioredoxin disulfide ⇌ thioredoxin + UTP(4-)  (cytoplasm)
   Genes: HGNC:10451 and HGNC:10452 and HGNC:17296

154. dUTP:cytidine 5-phosphotransferase Pyrimidine metabolism EC:2.7.1.48
   cytidine + dUTP ⇌ CMP(2-) + dUDP(3-) + H+  (cytoplasm)

155. dUTP:uridine 5-phosphotransferase Pyrimidine metabolism EC:2.7.1.48
   dUTP + uridine ⇌ dUDP(3-) + H+ + UMP(2-)  (cytoplasm)
   Genes: HGNC:12562 or HGNC:14859 or HGNC:15938

156. Sphinganine-1-phosphate pamlmitaldehyde-lyase Sphingolipid metabolism EC:4.1.2.27
   O-phosphonatoethanaminium(1-) + hexadecanal → sphinganine 1-phosphate(1-)  (cytoplasm)
   Genes: HGNC:10817

157. Cysteamine:oxygen oxidoreductase Taurine and hypotaurine metabolism EC:1.13.11.19
   cysteaminium + dioxygen ⇌ H+ + hypotaurine  (cytoplasm)
   Genes: HGNC:23506

158. Phenylacetaldehyde:NAD+ oxidoreductase Phenylalanine metabolism / Styrene degradation EC:1.2.1.5 EC:1.2.1.39
   H2O + NAD(1-) + phenylacetaldehyde → 2 H+ + NADH(2-) + phenylacetate  (mitochondrion)
   Genes: HGNC:405 or HGNC:409 or HGNC:410 or HGNC:411

159. ATP:pantetheine-4-phosphate adenylyltransferase Pantothenate and CoA biosynthesis EC:2.7.7.3
   ATP(4-) + H+ + pantetheine 4'-phosphate(2-) → 3'-dephospho-CoA(2-) + diphosphate(3-)  (mitochondrion)
   Genes: HGNC:29932

160. ATP:dephospho-CoA 3-phosphotransferase Pantothenate and CoA biosynthesis EC:2.7.1.24
   ATP(4-) + 3'-dephospho-CoA(2-) → ADP(3-) + coenzyme A(4-) + H+  (mitochondrion)
   Genes: HGNC:29932

161. (S)-Methylmalonate semialdehyde:oxygen oxidoreductase Valine, leucine and isoleucine degradation EC:1.2.3.1
   2-methyl-3-oxopropanoate + H2O + dioxygen → methylmalonic acid + hydrogen peroxide + H+  (cytoplasm)
   Genes: HGNC:553

162. (S)-3-Hydroxydodecanoyl-CoA hydro-lyase Fatty acid elongation in mitochondria / Fatty acid metabolism EC:4.2.1.17
   (S)-3-hydroxylauroyl-CoA(4-) ⇌ trans-dodec-2-enoyl-CoA(4-) + H2O  (mitochondrion)
   Genes: (HGNC:4801 and HGNC:4803) or HGNC:3151

163. (S)-3-Hydroxyhexadecanoyl-CoA hydro-lyase Fatty acid elongation in mitochondria / Fatty acid metabolism EC:4.2.1.17
   H2O + (E)-hexadec-2-enoyl-CoA(4-) → (S)-3-hydroxypalmitoyl-CoA(4-)  (mitochondrion)
   Genes: HGNC:3151 and HGNC:3247 and HGNC:4801

164. (S)-3-Hydroxyhexadecanoyl-CoA hydro-lyase Fatty acid elongation in mitochondria / Fatty acid metabolism EC:4.2.1.17
   H2O + (E)-hexadec-2-enoyl-CoA(4-) → (S)-3-hydroxypalmitoyl-CoA(4-)  (peroxisome)
   Genes: HGNC:3151 and HGNC:3247 and HGNC:4801

165. (S)-3-Hydroxytetradecanoyl-CoA:NAD+ oxidoreductase Fatty acid elongation in mitochondria / Fatty acid metabolism EC:1.1.1.35 EC:1.1.1.211
   (S)-3-hydroxytetradecanoyl-CoA(4-) + NAD(1-) → 3-oxotetradecanoyl-CoA + H+ + NADH(2-)  (mitochondrion)
   Genes: HGNC:4799 or (HGNC:4801 and HGNC:4803)

166. (S)-3-Hydroxytetradecanoyl-CoA:NAD+ oxidoreductase Fatty acid elongation in mitochondria / Fatty acid metabolism EC:1.1.1.35 EC:1.1.1.211
   (S)-3-hydroxytetradecanoyl-CoA(4-) + NAD(1-) → 3-oxotetradecanoyl-CoA + H+ + NADH(2-)  (peroxisome)
   Genes: HGNC:3247 or HGNC:5213

167. RE2908
   (S)-3-hydroxypalmitoleoyl-CoA + NAD(1-) ⇌ 3-oxopalmitoleoyl-CoA + H+ + NADH(2-)  (peroxisome)
   Genes: HGNC:3247 or HGNC:5213

168. RE2916
   3-oxopalmitoleoyl-CoA + coenzyme A(4-) ⇌ cis-myrist-7-enoyl-CoA + acetyl-CoA(4-)  (peroxisome)
   Genes: HGNC:82

169. RE2914
   cis-myrist-7-enoyl-CoA + FAD ⇌ trans,cis-myristo-2,7-dienoyl-CoA + FADH2(2-)  (peroxisome)
   Genes: HGNC:119 or HGNC:121

170. RE2913
   palmitoleoyl-CoA(4-) + FAD ⇌ trans,cis-hexadeca-2,9-dienoyl-CoA + FADH2(2-)  (peroxisome)
   Genes: HGNC:119 or HGNC:121

171. RE2915
   trans,cis-dodeca-2,5-dienoyl-CoA + FADH2(2-) ⇌ cis-laur-5-enoyl-CoA + FAD  (peroxisome)
   Genes: HGNC:119 or HGNC:121

172. RE2917
   3-oxomyrist-7-enoyl-CoA + coenzyme A(4-) ⇌ cis-laur-5-enoyl-CoA + acetyl-CoA(4-)  (peroxisome)
   Genes: HGNC:82

173. RE3097
   3-oxo-(4R,8R,12R)-trimethyl-tridecanoyl-CoA + coenzyme A(4-) ⇌ (2R,6R,10R)-trimethyl-hendecanoyl-CoA + acetyl-CoA(4-)  (peroxisome)
   Genes: HGNC:82

174. RE3139
   3-oxo-all-cis-6,9,12,15,18,21-tetracosahexaenoyl-CoA + coenzyme A(4-) ⇌ acetyl-CoA(4-) + docosahexaenoyl-CoA(4-)  (peroxisome)
   Genes: HGNC:82

175. RE2909
   cis-(3S)-hydroxytetradec-7-enoyl-CoA + NAD(1-) ⇌ 3-oxomyrist-7-enoyl-CoA + H+ + NADH(2-)  (peroxisome)
   Genes: HGNC:3247 or HGNC:5213

176. RE2910
   3(S)-3-hydroxydodecen-(5Z)-oyl-CoA + NAD(1-) ⇌ 3-oxolaur-cis-5-enoyl-CoA + H+ + NADH(2-)  (peroxisome)
   Genes: HGNC:3247 or HGNC:5213

177. RE3088
   3(R)-hydroxy-(4R,8R,12R)-trimethyl-tridecanoyl-CoA + NAD(1-) ⇌ 3-oxo-(4R,8R,12R)-trimethyl-tridecanoyl-CoA + H+ + NADH(2-)  (peroxisome)
   Genes: HGNC:3247 or HGNC:5213

178. RE3093
   3(R)-hydroxy-(2S,6R,10)-trimethyl-hendecanoyl-CoA + NAD(1-) ⇌ 3-oxo-(2S,6R,10R)-trimethyl-hendecanoyl-CoA + H+ + NADH(2-)  (peroxisome)
   Genes: HGNC:3247 or HGNC:5213

179. RE3090
   3-oxo-(2S,6R,10R)-trimethyl-hendecanoyl-CoA + coenzyme A(4-) ⇌ 4(R),8-dimethyl-nonanoyl-CoA + propionyl-CoA(4-)  (peroxisome)
   Genes: HGNC:82

180. RE3141
   (3S)-hydroxy-tetracosa-6,9,12,15,18,21-all-cis-hexaenoyl-CoA + NAD(1-) ⇌ 3-oxo-all-cis-6,9,12,15,18,21-tetracosahexaenoyl-CoA + H+ + NADH(2-)  (peroxisome)
   Genes: HGNC:3247 or HGNC:5213

181. RE3250
   24(R),25(R)-varanoyl-CoA + NAD(1-) ⇌ 3alpha,7alpha,12alpha-trihydroxy-24-oxo-5beta-cholestan-26-oyl-CoA(4-) + H+ + NADH(2-)  (peroxisome)
   Genes: HGNC:3247 or HGNC:5213

182. (S)-Hydroxydecanoyl-CoA hydro-lyase Fatty acid elongation in mitochondria / Fatty acid metabolism EC:4.2.1.17
   (S)-3-hydroxydecanoyl-CoA(4-) ⇌ trans-dec-2-enoyl-CoA(4-) + H2O  (mitochondrion)
   Genes: HGNC:3151 and HGNC:3247 and HGNC:4801

183. 3-Ketolactose galactohydrolase Galactose metabolism EC:3.2.1.23
   3-Ketolactose + H2O ⇌ 3-keto-beta-D-galactose + D-glucopyranose  (extracellular space)
   Genes: HGNC:4298

184. Uroporphyrinogen I carboxy-lyase Porphyrin and chlorophyll metabolism EC:4.1.1.37
   uroporphyrinogen I(8-) + 4 H+ ⇌ coproporphyrinogen I(4-) + 4 CO2  (extracellular space)
   Genes: HGNC:12591

185. 3-Hydroxy-2-methylpropanoyl-CoA hydrolase EC:3.1.2.4
   3-hydroxy-2-methylpropanoyl-CoA(4-) + H2O → 3-hydroxy-2-isobutyrate + coenzyme A(4-) + H+  (mitochondrion)
   Genes: HGNC:4908

186. Spontaneous reaction
   hydroxidodioxidosulfidosulfate(1-) + H2O → hydrosulfide + 2 H+ + sulfate  (cytoplasm)

187. Citrate oxaloacetate-lyase ((pro-3S)-CH2COO- -->acetate) Citrate cycle (TCA cycle) EC:4.1.3.6
   citrate(3-) → acetate + oxaloacetate(2-)  (mitochondrion)

188. 3-oxoacyl-ACP synthase, mitochondrial  Polyunsaturated fatty acid biosynthesis EC:2.3.1.85
   carboxyacetyl-[acyl-carrier protein] + palmitoyl-[acyl-carrier protein] ⇌ acyl-carrier protein + 3-Oxostearoyl-ACP + CO2  (cytoplasm)
   Genes: HGNC:26063

189. amylo-1,6-glucosidase, 4-alpha-glucanotransferase  EC:2.4.1.25
   phosphorylase-limit dextrin (glycogenin-1,6{4[1,4-Glc], 4[1,4-Glc]}) → Glycogenin-G7G1  (cytoplasm)
   Genes: HGNC:321

190. amylo-1,6-glucosidase, 4-alpha-glucanotransferase  EC:3.2.1.33
   Glycogenin-G7G1 + H2O → D-glucopyranose + glycogen, structure 3 (glycogenin-7[1,4-Glc])  (cytoplasm)
   Genes: HGNC:321

191. D-Galactosyl-N-acetyl-D-galactosaminyl-(N-acetylneuraminyl)-D- galactosyl-D-glucosylceramide galactohydrolase EC:3.2.1.23
   GM1-pool + H2O ⇌ GM2-pool + D-galactose  (extracellular space)
   Genes: HGNC:4298

192. Carbonic acid hydro-lyase Nitrogen metabolism EC:4.2.1.1
   H+ + hydrogencarbonate ⇌ CO2 + H2O  (extracellular space)
   Genes: HGNC:1368 or HGNC:1371 or HGNC:1372 or HGNC:1373 or HGNC:1375 or HGNC:1380 or HGNC:1381 or HGNC:1382 or HGNC:1383 or HGNC:14914

193. EC:1.3.3.6
   lauroyl-CoA(4-) + dioxygen → trans-dodec-2-enoyl-CoA(4-) + hydrogen peroxide  (peroxisome)
   Genes: HGNC:119 or HGNC:121

194. (S)-3-Hydroxydodecanoyl-CoA hydro-lyase Fatty acid elongation in mitochondria / Fatty acid metabolism EC:4.2.1.17
   trans-dodec-2-enoyl-CoA(4-) + H2O → (S)-3-hydroxylauroyl-CoA(4-)  (peroxisome)
   Genes: HGNC:3151 and HGNC:3247 and HGNC:4801

195. (S)-3-Hydroxydodecanoyl-CoA:NAD+ oxidoreductase Fatty acid elongation in mitochondria / Fatty acid metabolism EC:1.1.1.211 EC:1.1.1.35
   (S)-3-hydroxylauroyl-CoA(4-) + NAD(1-) → 3-oxolauroyl-CoA + H+ + NADH(2-)  (peroxisome)
   Genes: HGNC:3247 or HGNC:5213

196. EC:1.3.3.6
   decanoyl-CoA(4-) + dioxygen → trans-dec-2-enoyl-CoA(4-) + hydrogen peroxide  (peroxisome)
   Genes: HGNC:119 or HGNC:121

197. (S)-Hydroxydecanoyl-CoA hydro-lyase Fatty acid elongation in mitochondria / Fatty acid metabolism EC:4.2.1.17
   trans-dec-2-enoyl-CoA(4-) + H2O → (S)-3-hydroxydecanoyl-CoA(4-)  (peroxisome)
   Genes: HGNC:3151 and HGNC:3247 and HGNC:4801

198. (S)-Hydroxydecanoyl-CoA:NAD+ oxidoreductase Fatty acid elongation in mitochondria / Fatty acid metabolism EC:1.1.1.211 EC:1.1.1.35
   (S)-3-hydroxydecanoyl-CoA(4-) + NAD(1-) → 3-oxodecanoyl-CoA + H+ + NADH(2-)  (peroxisome)
   Genes: HGNC:3247 and HGNC:4799 and HGNC:4801

199. EC:1.3.3.6
   butyryl-CoA(4-) + coenzyme Q10 → crotonoyl-CoA(4-) + ubiquinol-10  (mitochondrion)
   Genes: HGNC:119 or HGNC:121

200. RE1514
   ATP(4-) + coenzyme A(4-) + linoleate ⇌ AMP(2-) + linoleoyl-CoA + diphosphate(3-)  (peroxisome)
   Genes: HGNC:10996 or HGNC:16496 or HGNC:16526 or HGNC:3569 or HGNC:3570 or HGNC:3571

201. RE2912
   ATP(4-) + coenzyme A(4-) + palmitoleate ⇌ palmitoleoyl-CoA(4-) + AMP(2-) + diphosphate(3-)  (peroxisome)
   Genes: HGNC:10996 or HGNC:16496 or HGNC:16526 or HGNC:3569 or HGNC:3570 or HGNC:3571

202. RE1691
   hydrogen cyanide + thiosulfate(2-) ⇌ H+ + hydrogensulfite + thiocyanate  (mitochondrion)
   Genes: HGNC:12388

203. RE1860, EC 3.1.4.16
   2',3'-cyclic UMP(1-) + H2O ⇌ 3'-UMP(2-) + H+  (extracellular space)
   Genes: HGNC:2158

204. RE2272
   neuromedin B + H2O ⇌ neuromedin B (1-3) + neuromedin B (4-10)  (lysosome)
   Genes: HGNC:2073

205. RE2514
   hypochlorous acid + H+ + nitrite ⇌ nitryl chloride + H2O  (cytoplasm)
   Genes: HGNC:12015 or HGNC:16753

206. RE2514
   hypochlorous acid + H+ + nitrite ⇌ nitryl chloride + H2O  (lysosome)
   Genes: HGNC:16753 or HGNC:7218

207. RE2541
   gama-CEHC-glucuronide + H2O ⇌ gama-carboxyethyl-hydroxychroman + D-glucuronate + H+  (lysosome)
   Genes: HGNC:4696

208. RE3381
   alpha-CEHC-glucuronide + H2O ⇌ 3-carboxy-alpha-chromanol + D-glucuronate + H+  (lysosome)
   Genes: HGNC:4696

209. RE2921
   trans,cis-dodeca-2,5-dienoyl-CoA + H2O ⇌ 3(S)-3-hydroxydodecen-(5Z)-oyl-CoA  (mitochondrion)
   Genes: HGNC:3151 or HGNC:3247 or HGNC:4801 or HGNC:4803

210. RE2995
   2-trans-cis,cis,cis,cis-4,8,11,14-eicosapentaenoyl-CoA ⇌ trans-3-cis-5,8,11,14-eicosapentaenoyl-CoA  (mitochondrion)
   Genes: HGNC:14601 or HGNC:2703 or HGNC:3149 or HGNC:3247

211. RE2995
   2-trans-cis,cis,cis,cis-4,8,11,14-eicosapentaenoyl-CoA ⇌ trans-3-cis-5,8,11,14-eicosapentaenoyl-CoA  (peroxisome)
   Genes: HGNC:14601 or HGNC:3149 or HGNC:3247

212. RE3072
   2-hydroxyphytanoyl-CoA ⇌ formyl-CoA(4-) + 4 H+ + Pristanal c  (peroxisome)
   Genes: HGNC:17856

213. RE3136
   5alpha-cholest-8-en-3beta-ol ⇌ 5alpha-cholest-7-en-3beta-ol  (cytoplasm)
   Genes: HGNC:3133

214. RE3145
   dioxygen + (6Z,9Z,12Z,15Z,18Z,21Z)-tetracosahexaenoyl-CoA(4-) → trans-2-all-cis-6,9,12,15,18,21-tetracosaheptaenoyl-CoA + hydrogen peroxide  (peroxisome)
   Genes: HGNC:119 or HGNC:120 or HGNC:121

215. RE3140
   trans-2-all-cis-6,9,12,15,18,21-tetracosaheptaenoyl-CoA + H2O ⇌ (3S)-hydroxy-tetracosa-6,9,12,15,18,21-all-cis-hexaenoyl-CoA  (peroxisome)
   Genes: HGNC:3247

216. RE3248
   3alpha,7alpha,12alpha-trihydroxy-5beta-cholest-24-en-26-oyl-CoA + H2O ⇌ 24(R),25(R)-varanoyl-CoA  (mitochondrion)
   Genes: HGNC:3151 or HGNC:3247 or HGNC:4801 or HGNC:4803

217. RE3248
   3alpha,7alpha,12alpha-trihydroxy-5beta-cholest-24-en-26-oyl-CoA + H2O ⇌ 24(R),25(R)-varanoyl-CoA  (peroxisome)
   Genes: HGNC:3247

218. RE3269
   H2O + 1-phosphatidyl-1D-myo-inositol 3,5-bisphosphate(5-) ⇌ 1-phosphatidyl-1D-myo-inositol 5-phosphate(3-) + phosphate  (cytoplasm)
   Genes: HGNC:7450 or HGNC:7451

219. RE3272
   H2O + 1-phosphatidyl-1D-myo-inositol 4-phosphate(3-) ⇌ 1-phosphatidyl-1D-myo-inositol(1-) + phosphate  (nucleus)

220. RE3582
   CoA-18-COOH-15E-dinor-LTE4 ⇌ 16E-18-oxo-18-CoA-dinor-LTE4  (peroxisome)
   Genes: HGNC:14601 or HGNC:3247

221. RE3587
   prostaglandin H1 ⇌ prostaglandin E1(1-)  (nucleus)
   Genes: HGNC:16049

222. isomerization(C10:1)m
   trans-dec-3-enoyl-CoA(4-) → trans-dec-2-enoyl-CoA(4-)  (mitochondrion)
   Genes: HGNC:2703

223. fatty acid activation(C16br)x
   ATP(4-) + coenzyme A(4-) + phytanate → AMP(2-) + phytanoyl-CoA(4-) + diphosphate(3-)  (peroxisome)
   Genes: HGNC:10996

224. FMNALKPle
   FMN(3-) + H2O → phosphate + riboflavin  (extracellular space)
   Genes: HGNC:122 or HGNC:437

225. glucose-6-phosphate dehydrogenase, endoplasmic reticulum
   D-glucopyranose 6-phosphate(2-) + NAD(1-) ⇌ 6-O-phosphonato-D-glucono-1,5-lactone(2-) + H+ + NADH(2-)  (endoplasmic reticulum)
   Genes: HGNC:4795

226. glucose 6-phosphate dehydrogenase, endoplasmic reticulum
   D-glucopyranose 6-phosphate(2-) + NADP(3-) ⇌ 6-O-phosphonato-D-glucono-1,5-lactone(2-) + H+ + NADPH(4-)  (endoplasmic reticulum)
   Genes: HGNC:4057 or HGNC:4795

227. Lanosterol,NADPH:oxygen oxidoreductase (14-methyl cleaving) Biosynthesis of steroids EC:1.14.13.70
   2 H+ + lanosterol + 3 NADPH(4-) + 3 dioxygen ⇌ 4,4-dimethyl-5alpha-cholesta-8,14,24-trien-3beta-ol + formate + 4 H2O + 3 NADP(3-)  (endoplasmic reticulum)
   Genes: HGNC:2649

228. hydroxysteroid (17-beta) dehydrogenase 7  Biosynthesis of steroids EC:1.1.1.270
   3-dehydro-4-methylzymosterol + H+ + NADPH(4-) ⇌ 4alpha-methylzymosterol + NADP(3-)  (endoplasmic reticulum)
   Genes: HGNC:5215

229. RE3346
   2 H+ + NADH(2-) + 3alpha,7alpha,12alpha-trihydroxy-5beta-cholestan-26-oic acid ⇌ H2O + NAD(1-) + 3alpha,7alpha,12alpha-trihydroxy-5beta-cholestan-26-al  (endoplasmic reticulum)
   Genes: HGNC:403 or HGNC:405

230. S-Aminomethyldihydrolipoylprotein:(6S)-tetrahydrofolate aminomethyltransferase (ammonia-forming) One carbon pool by folate EC:2.1.2.10
   H2O + (6R)-5,10-methenyltetrahydrofolate → (6S)-5-formyltetrahydrofolate(2-) + H+  (mitochondrion)
   Genes: HGNC:473

231. 5-Formyltetrahydrofolate cyclo-ligase (ADP-forming) One carbon pool by folate EC:6.3.3.2
   (6S)-5-formyltetrahydrofolate(2-) + ATP(4-) → ADP(3-) + (6R)-5,10-methenyltetrahydrofolate + phosphate  (mitochondrion)
   Genes: HGNC:7437

232. EC:2.3.1.26
   cholesterol + palmitoyl-CoA(4-) → cholesteryl palmitate + coenzyme A(4-)  (endoplasmic reticulum)
   Genes: HGNC:11177 or HGNC:11178

233. EC:3.1.1.13
   cholesteryl palmitate + H2O → cholesterol + H+ + palmitate  (endoplasmic reticulum)
   Genes: HGNC:1848 or HGNC:6617

234. EC:2.3.1.26
   cholesterol + (E)-hexadec-2-enoyl-CoA(4-) → Cholesterol-ester-palmn + coenzyme A(4-)  (endoplasmic reticulum)
   Genes: HGNC:11177 or HGNC:11178

235. EC:3.1.1.13
   Cholesterol-ester-palmn + H2O → cholesterol + H+ + palmitoleate  (endoplasmic reticulum)
   Genes: HGNC:1848 or HGNC:6617

236. EC:2.3.1.26
   cholesterol + stearoyl-CoA(4-) → cholesteryl stearate + coenzyme A(4-)  (endoplasmic reticulum)
   Genes: HGNC:11177 or HGNC:11178

237. EC:3.1.1.13
   cholesteryl stearate + H2O → cholesterol + H+ + stearate  (endoplasmic reticulum)
   Genes: HGNC:1848 or HGNC:6617

238. EC:2.3.1.26
   cholesterol + oleoyl-CoA(4-) → cholesteryl oleate + coenzyme A(4-)  (endoplasmic reticulum)
   Genes: HGNC:11177 or HGNC:11178

239. EC:3.1.1.13
   cholesteryl oleate + H2O → cholesterol + H+ + oleate  (endoplasmic reticulum)
   Genes: HGNC:1848 or HGNC:6617

240. EC:2.3.1.26
   cholesterol + linoleoyl-CoA → cholesteryl linoleate + coenzyme A(4-)  (endoplasmic reticulum)
   Genes: HGNC:11177 or HGNC:11178

241. EC:3.1.1.13
   cholesteryl linoleate + H2O → cholesterol + H+ + linoleate  (endoplasmic reticulum)
   Genes: HGNC:1848 or HGNC:6617

242. EC:2.3.1.26
   cholesterol + gamma-linolenoyl-CoA(4-) → Cholesterol-ester-ala + coenzyme A(4-)  (endoplasmic reticulum)
   Genes: HGNC:11177 or HGNC:11178

243. EC:3.1.1.13
   Cholesterol-ester-ala + H2O → cholesterol + H+ + alpha-linolenate  (endoplasmic reticulum)
   Genes: HGNC:1848 or HGNC:6617

244. EC:2.3.1.26
   cholesterol + gamma-linolenoyl-CoA(4-) → Cholesterol-ester-gla + coenzyme A(4-)  (endoplasmic reticulum)
   Genes: HGNC:11177 or HGNC:11178

245. EC:3.1.1.13
   Cholesterol-ester-gla + H2O → cholesterol + H+ + gamma-linolenate  (endoplasmic reticulum)
   Genes: HGNC:1848 or HGNC:6617

246. EC:2.3.1.26
   arachidonoyl-CoA(4-) + cholesterol → Cholesterol-ester-arach + coenzyme A(4-)  (endoplasmic reticulum)
   Genes: HGNC:11177 or HGNC:11178

247. EC:3.1.1.13
   Cholesterol-ester-arach + H2O → arachidonate + cholesterol + H+  (endoplasmic reticulum)
   Genes: HGNC:1848 or HGNC:6617